Glycerophospholipid metabolism in Enterococcus faecium E1321
Subsystem of AGORA2 Enterococcus faecium E1321, a genome-scale metabolic model of Enterococcus faecium E1321, version 2.01. It holds 112 reactions and 21 genes.

1. 14-methyl-hexa-decanoyl-ACP[acyl-carrier-protein] transferase (AIHPDCOATA), EC 2.3.1.180
   14-methyl-hexa-decanoyl-ACP + Coenzyme A ⇌ acyl carrier protein + fa12coa,Anteiso-C17:0 CoA Anteisoheptadecanoyl-CoA  (cytosol)
   Genes: OM1_RS19020 or OM1_RS18325

2. 2-methylbutanoyl-CoA[acyl-carrier-protein] transferase (2MBCOATA), EC 2.3.1.180
   2-methylbutanoyl-CoA(4-) + acyl carrier protein ⇌ 2-methylbutanoyl-ACP,2-methylbutyryl-ACP + Coenzyme A  (cytosol)
   Genes: OM1_RS19020 or OM1_RS18325

3. 12-methyl-tetra-decanoyl-ACP[acyl-carrier-protein] transferase (AIPDCOATA), EC 2.3.1.180
   12-methyl-tetra-decanoyl-ACP + Coenzyme A ⇌ acyl carrier protein + fa4coa,Anteiso-C15:0 CoA Anteisopentadecanoyl-CoA  (cytosol)
   Genes: OM1_RS18325 or OM1_RS19020

4. 2-methylpropionyl-CoA[acyl-carrier-protein] transferase (IBCOATA), EC 2.3.1.180
   acyl carrier protein + isobutyryl-CoA(4-) ⇌ 2-methylpropionyl-ACP,isobutyryl-ACP + Coenzyme A  (cytosol)
   Genes: OM1_RS19020 or OM1_RS18325

5. 14-methyl-pentadecanoyl-ACP[acyl-carrier-protein] transferase (IHDCOATA), EC 2.3.1.180
   14-methyl-pentadecanoyl-ACP + Coenzyme A ⇌ acyl carrier protein + fa6coa,Iso-C16:0 CoA Isohexadecanoyl-CoA  (cytosol)
   Genes: OM1_RS19020 or OM1_RS18325

6. 15-methyl-hexa-decanoyl-ACP[acyl-carrier-protein] transferase (IHPDCOATA), EC 2.3.1.180
   15-methyl-hexa-decanoyl-ACP + Coenzyme A ⇌ acyl carrier protein + fa11coa, Iso-C17:0 CoA Isoheptadecanoyl-CoA  (cytosol)
   Genes: OM1_RS18325 or OM1_RS19020

7. 13-methyl-tetra-decanoyl-ACP[acyl-carrier-protein] transferase (IPDCOATA), EC 2.3.1.180
   13-methyl-tetra-decanoyl-ACP + Coenzyme A ⇌ acyl carrier protein + fa3coa,Iso-C15:0 CoA Isopentadecanoyl-CoA  (cytosol)
   Genes: OM1_RS19020 or OM1_RS18325

8. 12-methyl-tridecanoyl-ACP[acyl-carrier-protein] transferase (ITDCOATA), EC 2.3.1.180
   12-methyl-tridecanoyl-ACP + Coenzyme A ⇌ acyl carrier protein + fa1coa,Iso-C14:0 CoA Isotetradecanoyl-CoA  (cytosol)
   Genes: OM1_RS19020 or OM1_RS18325

9. 3-methylbutanoyl-CoA[acyl-carrier-protein] transferase (IVCOATA), EC 2.3.1.180
   acyl carrier protein + Isovaleryl-CoA ⇌ 3-methylbutanoyl-ACP,isovaleryl-ACP + Coenzyme A  (cytosol)
   Genes: OM1_RS18325 or OM1_RS19020

10. hexadecanoyl-ACP[acyl-carrier-protein] transferase (PMTCOATA), EC 2.3.1.180
   Coenzyme A + Palmitoyl-ACP (n-C16:0ACP) ⇌ acyl carrier protein + Palmitoyl-CoA (n-C16:0CoA)  (cytosol)
   Genes: OM1_RS18325 or OM1_RS19020

11. stearyl-ACP[acyl-carrier-protein] transferase (STCOATA), EC 2.3.1.180
   Coenzyme A + Octadecanoyl-ACP (n-C18:0ACP) ⇌ acyl carrier protein + Stearoyl-CoA (n-C18:0CoA)  (cytosol)
   Genes: OM1_RS18325 or OM1_RS19020

12. tetradecanoyl-ACP[acyl-carrier-protein] transferase (TDCOATA), EC 2.3.1.180
   Coenzyme A + Myristoyl-ACP (n-C14:0ACP) ⇌ acyl carrier protein + Tetradecanoyl-CoA (n-C14:0CoA)  (cytosol)
   Genes: OM1_RS19020 or OM1_RS18325

13. myristoyl-1-acylglycerol-3-phosphate O-acyltransferase (ACOAAGPAT140), EC 2.3.1.51
   1-tetradecanoyl-sn-glycerol 3-phosphate + Tetradecanoyl-CoA (n-C14:0CoA) → Coenzyme A + 1,2-ditetradecanoyl-sn-glycerol 3-phosphate  (cytosol)
   Genes: OM1_RS15110

14. CDP-diacylglycerol synthetase (n-C14:0) (DASYN140), EC 2.7.7.41
   CTP + proton + 1,2-ditetradecanoyl-sn-glycerol 3-phosphate → CDP-1,2-ditetradecanoylglycerol + Diphosphate  (cytosol)
   Genes: OM1_RS09275

15. Phosphatidylglycerol synthase (n-C14:0) (PGSA140), EC 2.7.8.5
   CDP-1,2-ditetradecanoylglycerol + Glycerol 3-phosphate → CMP + proton + Phosphatidylglycerophosphate (ditetradecanoyl, n-C14:0)  (cytosol)
   Genes: OM1_RS18140 or OM1_RS16210

16. stearoyl-1-acylglycerol-3-phosphate O-acyltransferase (ACOAAGPAT180), EC 2.3.1.51
   1-octadecanoyl-sn-glycerol 3-phosphate + Stearoyl-CoA (n-C18:0CoA) → Coenzyme A + 1,2-dioctadecanoyl-sn-glycerol 3-phosphate  (cytosol)
   Genes: OM1_RS15110

17. CDP-diacylglycerol synthetase (n-C18:0) (DASYN180), EC 2.7.7.41
   CTP + proton + 1,2-dioctadecanoyl-sn-glycerol 3-phosphate → CDP-1,2-dioctadecanoylglycerol + Diphosphate  (cytosol)
   Genes: OM1_RS09275

18. Phosphatidylglycerol synthase (n-C18:0) (PGSA180), EC 2.7.8.5
   CDP-1,2-dioctadecanoylglycerol + Glycerol 3-phosphate → CMP + proton + Phosphatidylglycerophosphate (dioctadecanoyl, n-C18:0)  (cytosol)
   Genes: OM1_RS16210 or OM1_RS18140

19. phosphatidylglycerol phosphate phosphatase (n-C18:0) (PGPP180), EC 3.1.3.27
   Water + Phosphatidylglycerophosphate (dioctadecanoyl, n-C18:0) → Phosphatidylglycerol (dioctadecanoyl, n-C18:0) + hydrogenphosphate  (cytosol)

20. stearoyl-cardiolipin synthase (CLPNS180), EC 2.7.8.-
   2 Phosphatidylglycerol (dioctadecanoyl, n-C18:0) ⇌ cardiolipin (tetraoctadecanoyl, n-C18:0) + Glycerol  (cytosol)
   Genes: OM1_RS06350 or OM1_RS11100

21. myristoyl-cardiolipin synthase (CLPNS140), EC 2.7.8.-
   2 Phosphatidylglycerol (ditetradecanoyl, n-C14:0) ⇌ cardiolipin (tetratetradecanoyl, n-C14:0) + Glycerol  (cytosol)
   Genes: OM1_RS06350 or OM1_RS11100

22. palmitoyl-cardiolipin synthase (CLPNS160), EC 2.7.8.-
   2 Phosphatidylglycerol (dihexadecanoyl, n-C16:0) ⇌ cardiolipin (tetrahexadecanoyl, n-C16:0) + Glycerol  (cytosol)
   Genes: OM1_RS11100 or OM1_RS06350

23. anteisopentadecanoyl-cardiolipin synthase (CLPNSAI15), EC 2.7.8.-
   2 Phosphatidylglycerol (12-methyl-tetradecanoyl, anteiso-C15) ⇌ cardiolipin (12-methyl-tetradecanoyl, anteiso-C15) + Glycerol  (cytosol)
   Genes: OM1_RS06350 or OM1_RS11100

24. anteisoheptadecanoyl-cardiolipin synthase (CLPNSAI17), EC 2.7.8.-
   2 Phosphatidylglycerol (14-methyl-hexadecanoyl, anteiso-C17) ⇌ cardiolipin (14-methyl-hexadecanoyl, anteiso-C17) + Glycerol  (cytosol)
   Genes: OM1_RS11100 or OM1_RS06350

25. isotetradecanoyl-cardiolipin synthase (CLPNSI14), EC 2.7.8.-
   2 Phosphatidylglycerol (12-methyltridecanoyl, iso-C14) ⇌ cardiolipin (12-methyl-tridecanoyl, iso-C14) + Glycerol  (cytosol)
   Genes: OM1_RS11100 or OM1_RS06350

26. isopentadecanoyl-cardiolipin synthase (CLPNSI15), EC 2.7.8.-
   2 Phosphatidylglycerol (13-methyltetradecanoyl, iso-C15) ⇌ cardiolipin (13-methyl-tetradecanoyl, iso-C15) + Glycerol  (cytosol)
   Genes: OM1_RS06350 or OM1_RS11100

27. isohexadecanoyl-cardiolipin synthase (CLPNSI16), EC 2.7.8.-
   2 Phosphatidylglycerol (14-methylpentadecanoyl, iso-C16) ⇌ cardiolipin (14-methyl-pentadecanoyl, iso-C16) + Glycerol  (cytosol)
   Genes: OM1_RS06350 or OM1_RS11100

28. isoheptadecanoyl-cardiolipin synthase (CLPNSI17), EC 2.7.8.-
   2 Phosphatidylglycerol (15-methyl-hexadecanoyl, iso-C17) ⇌ cardiolipin (15-methyl-hexadecanoyl, iso-C17) + Glycerol  (cytosol)
   Genes: OM1_RS06350 or OM1_RS11100

29. Glycerol dehydrogenase (GLYCDx), EC 1.1.1.6
   Glycerol + Nicotinamide adenine dinucleotide → glycerone + proton + Nicotinamide adenine dinucleotide - reduced  (cytosol)
   Genes: OM1_RS08490 or OM1_RS08485 or OM1_RS14375

30. Glycerol Kinase (GLYK), EC 2.7.1.30
   ATP + Glycerol → ADP + Glycerol 3-phosphate + proton  (cytosol)
   Genes: OM1_RS18160

31. glycerol-3-phosphate acyltransferase (C12:0) (G3PAT120), EC 2.3.1.15
   Dodecanoyl-ACP (n-C12:0ACP) + Glycerol 3-phosphate → 1-acyl-sn-glycerol 3-phosphate(2-) + acyl carrier protein  (cytosol)
   Genes: OM1_RS13505 and OM1_RS06695

32. 1-tetradecanoyl-sn-glycerol 3-phosphate O-acyltransferase (n-C12:0) (AGPAT120), EC 2.3.1.51
   1-acyl-sn-glycerol 3-phosphate(2-) + Dodecanoyl-ACP (n-C12:0ACP) → acyl carrier protein + 1,2-didodecanoyl-sn-glycerol 3-phosphate  (cytosol)
   Genes: OM1_RS15110

33. CDP-diacylglycerol synthetase (n-C12:0) (DASYN120), EC 2.7.7.41
   CTP + proton + 1,2-didodecanoyl-sn-glycerol 3-phosphate → CDP-1,2-didodecanoylglycerol + Diphosphate  (cytosol)
   Genes: OM1_RS09275

34. Phosphatidylglycerol synthase (n-C12:0) (PGSA120), EC 2.7.8.5
   CDP-1,2-didodecanoylglycerol + Glycerol 3-phosphate → CMP + proton + Phosphatidylglycerophosphate (didodecanoyl, n-C12:0)  (cytosol)
   Genes: OM1_RS18140 or OM1_RS16210

35. glycerol-3-phosphate acyltransferase (C14:0) (G3PAT140), EC 2.3.1.15
   Glycerol 3-phosphate + Myristoyl-ACP (n-C14:0ACP) → 1-tetradecanoyl-sn-glycerol 3-phosphate + acyl carrier protein  (cytosol)
   Genes: OM1_RS13505 and OM1_RS06695

36. 1-tetradecanoyl-sn-glycerol 3-phosphate O-acyltransferase (n-C14:0) (AGPAT140), EC 2.3.1.51
   1-tetradecanoyl-sn-glycerol 3-phosphate + Myristoyl-ACP (n-C14:0ACP) → acyl carrier protein + 1,2-ditetradecanoyl-sn-glycerol 3-phosphate  (cytosol)
   Genes: OM1_RS15110

37. glycerol-3-phosphate acyltransferase (C14:1) (G3PAT141), EC 2.3.1.15
   Glycerol 3-phosphate + cis-tetradec-7-enoyl-[acyl-carrier protein] (n-C14:1) → 1-tetradec-7-enoyl-sn-glycerol 3-phosphate + acyl carrier protein  (cytosol)
   Genes: OM1_RS06695 and OM1_RS13505

38. 1-tetradec-7-enoyl-sn-glycerol 3-phosphate O-acyltransferase (n-C14:1) (AGPAT141), EC 2.3.1.51
   1-tetradec-7-enoyl-sn-glycerol 3-phosphate + cis-tetradec-7-enoyl-[acyl-carrier protein] (n-C14:1) → acyl carrier protein + 1,2-ditetradec-7-enoyl-sn-glycerol 3-phosphate  (cytosol)
   Genes: OM1_RS15110

39. CDP-diacylglycerol synthetase (n-C14:1) (DASYN141), EC 2.7.7.41
   CTP + proton + 1,2-ditetradec-7-enoyl-sn-glycerol 3-phosphate → CDP-1,2-ditetradec-7-enoylglycerol + Diphosphate  (cytosol)
   Genes: OM1_RS09275

40. Phosphatidylglycerol synthase (n-C14:1) (PGSA141), EC 2.7.8.5
   CDP-1,2-ditetradec-7-enoylglycerol + Glycerol 3-phosphate → CMP + proton + Phosphatidylglycerophosphate (ditetradec-7-enoyl, n-C14:1)  (cytosol)
   Genes: OM1_RS16210 or OM1_RS18140

41. glycerol-3-phosphate acyltransferase (C16:0) (G3PAT160), EC 2.3.1.15
   Glycerol 3-phosphate + Palmitoyl-ACP (n-C16:0ACP) → 1-hexadecanoyl-sn-glycerol 3-phosphate + acyl carrier protein  (cytosol)
   Genes: OM1_RS06695 and OM1_RS13505

42. palmitoyl-1-acylglycerol-3-phosphate O-acyltransferase (ACOAAGPAT160), EC 2.3.1.51
   1-hexadecanoyl-sn-glycerol 3-phosphate + Palmitoyl-CoA (n-C16:0CoA) → Coenzyme A + 1,2-dihexadecanoyl-sn-glycerol 3-phosphate  (cytosol)
   Genes: OM1_RS15110

43. CDP-diacylglycerol synthetase (n-C16:0) (DASYN160), EC 2.7.7.41
   CTP + proton + 1,2-dihexadecanoyl-sn-glycerol 3-phosphate → CDP-1,2-dihexadecanoylglycerol + Diphosphate  (cytosol)
   Genes: OM1_RS09275

44. Phosphatidylglycerol synthase (n-C16:0) (PGSA160), EC 2.7.8.5
   CDP-1,2-dihexadecanoylglycerol + Glycerol 3-phosphate → CMP + proton + Phosphatidylglycerophosphate (dihexadecanoyl, n-C16:0)  (cytosol)
   Genes: OM1_RS18140 or OM1_RS16210

45. 1-hexadecanoyl-sn-glycerol 3-phosphate O-acyltransferase (n-C16:0) (AGPAT160), EC 2.3.1.51
   1-hexadecanoyl-sn-glycerol 3-phosphate + Palmitoyl-ACP (n-C16:0ACP) → acyl carrier protein + 1,2-dihexadecanoyl-sn-glycerol 3-phosphate  (cytosol)
   Genes: OM1_RS15110

46. glycerol-3-phosphate acyltransferase (C16:1) (G3PAT161), EC 2.3.1.15
   Glycerol 3-phosphate + cis-hexadec-9-enoyl-[acyl-carrier protein] (n-C16:1) → 1-hexadec-9-enoyl-sn-glycerol 3-phosphate + acyl carrier protein  (cytosol)
   Genes: OM1_RS13505 and OM1_RS06695

47. 1-hexadec-7-enoyl-sn-glycerol 3-phosphate O-acyltransferase (n-C16:1) (AGPAT161), EC 2.3.1.51
   1-hexadec-9-enoyl-sn-glycerol 3-phosphate + cis-hexadec-9-enoyl-[acyl-carrier protein] (n-C16:1) → acyl carrier protein + 1,2-dihexadec-9-enoyl-sn-glycerol 3-phosphate  (cytosol)
   Genes: OM1_RS15110

48. CDP-diacylglycerol synthetase (n-C16:1) (DASYN161), EC 2.7.7.41
   CTP + proton + 1,2-dihexadec-9-enoyl-sn-glycerol 3-phosphate → CDP-1,2-dihexadec-9-enoylglycerol + Diphosphate  (cytosol)
   Genes: OM1_RS09275

49. Phosphatidylglycerol synthase (n-C16:1) (PGSA161), EC 2.7.8.5
   CDP-1,2-dihexadec-9-enoylglycerol + Glycerol 3-phosphate → CMP + proton + Phosphatidylglycerophosphate (dihexadec-9-enoyl, n-C16:1)  (cytosol)
   Genes: OM1_RS18140 or OM1_RS16210

50. glycerol-3-phosphate acyltransferase (C18:0) (G3PAT180), EC 2.3.1.15
   Glycerol 3-phosphate + Octadecanoyl-ACP (n-C18:0ACP) → 1-octadecanoyl-sn-glycerol 3-phosphate + acyl carrier protein  (cytosol)
   Genes: OM1_RS06695 and OM1_RS13505

51. 1-octadecanoyl-sn-glycerol 3-phosphate O-acyltransferase (n-C18:0) (AGPAT180), EC 2.3.1.51
   1-octadecanoyl-sn-glycerol 3-phosphate + Octadecanoyl-ACP (n-C18:0ACP) → acyl carrier protein + 1,2-dioctadecanoyl-sn-glycerol 3-phosphate  (cytosol)
   Genes: OM1_RS15110

52. glycerol-3-phosphate acyltransferase (C18:1) (G3PAT181), EC 2.3.1.15
   Glycerol 3-phosphate + cis-octadec-11-enoyl-[acyl-carrier protein] (n-C18:1) → 1-octadec-11-enoyl-sn-glycerol 3-phosphate + acyl carrier protein  (cytosol)
   Genes: OM1_RS06695 and OM1_RS13505

53. 1-octadec-7-enoyl-sn-glycerol 3-phosphate O-acyltransferase (n-C18:1) (AGPAT181), EC 2.3.1.51
   1-octadec-11-enoyl-sn-glycerol 3-phosphate + cis-octadec-11-enoyl-[acyl-carrier protein] (n-C18:1) → acyl carrier protein + 1,2-dioctadec-11-enoyl-sn-glycerol 3-phosphate  (cytosol)
   Genes: OM1_RS15110

54. CDP-diacylglycerol synthetase (n-C18:1) (DASYN181), EC 2.7.7.41
   CTP + proton + 1,2-dioctadec-11-enoyl-sn-glycerol 3-phosphate → CDP-1,2-dioctadec-11-enoylglycerol + Diphosphate  (cytosol)
   Genes: OM1_RS09275

55. Phosphatidylglycerol synthase (n-C18:1) (PGSA181), EC 2.7.8.5
   CDP-1,2-dioctadec-11-enoylglycerol + Glycerol 3-phosphate → CMP + proton + Phosphatidylglycerophosphate (dioctadec-11-enoyl, n-C18:1)  (cytosol)
   Genes: OM1_RS18140 or OM1_RS16210

56. anteisopentadecanoyl-glycerol-3-phosphate O-acyltransferase (G3PATAI15), EC 2.3.1.15
   fa4coa,Anteiso-C15:0 CoA Anteisopentadecanoyl-CoA + Glycerol 3-phosphate + proton → 1-anteisopentadecanoyl-sn-glycerol 3-phosphate (12-methyl-tetradecanoyl, anteiso-C15) + Coenzyme A  (cytosol)
   Genes: OM1_RS13505 and OM1_RS06695

57. anteisopentadecanoyl-1-acylglycerol-3-phosphate O-acyltransferase (ACOAAGPATAI15), EC 2.3.1.51
   1-anteisopentadecanoyl-sn-glycerol 3-phosphate (12-methyl-tetradecanoyl, anteiso-C15) + fa4coa,Anteiso-C15:0 CoA Anteisopentadecanoyl-CoA → Coenzyme A + proton + 1,2-dianteisopentadecanoyl-sn-glycerol 3-phosphate (12-methyl-tetradecanoyl, anteiso-C15)  (cytosol)
   Genes: OM1_RS15110

58. anteisopentadecanoyl-phosphatidate cytidylyltransferase (DASYNAI15), EC 2.7.7.41
   CTP + proton + 1,2-dianteisopentadecanoyl-sn-glycerol 3-phosphate (12-methyl-tetradecanoyl, anteiso-C15) → CDP-1,2-dianteisopentadecanoylglycerol (12-methyl-tetradecanoyl, anteiso-C15) + Diphosphate  (cytosol)
   Genes: OM1_RS09275

59. anteisopentadecanoyl-CDPdiacylglycerolsn-glycerol-3-phosphate 3-phosphatidyltransferase (PGSAAI15), EC 2.7.8.5
   CDP-1,2-dianteisopentadecanoylglycerol (12-methyl-tetradecanoyl, anteiso-C15) + Glycerol 3-phosphate → CMP + proton + Phosphatidylglycerophosphate (12-methyl-tetradecanoyl, anteiso-C15)  (cytosol)
   Genes: OM1_RS16210 or OM1_RS18140

60. anteisoheptadecanoyl-glycerol-3-phosphate O-acyltransferase (G3PATAI17), EC 2.3.1.15
   fa12coa,Anteiso-C17:0 CoA Anteisoheptadecanoyl-CoA + Glycerol 3-phosphate → 1-anteisoheptadecanoyl-sn-glycerol 3-phosphate (14-methyl-hexadecanoyl, anteiso-C17) + Coenzyme A  (cytosol)
   Genes: OM1_RS06695 and OM1_RS13505

61. anteisoheptadecanoyl-1-acylglycerol-3-phosphate O-acyltransferase (ACOAAGPATAI17), EC 2.3.1.51
   1-anteisoheptadecanoyl-sn-glycerol 3-phosphate (14-methyl-hexadecanoyl, anteiso-C17) + fa12coa,Anteiso-C17:0 CoA Anteisoheptadecanoyl-CoA → Coenzyme A + 1,2-dianteisoheptadecanoyl-sn-glycerol 3-phosphate (14-methyl-hexadecanoyl, anteiso-C17)  (cytosol)
   Genes: OM1_RS15110

62. anteisoheptadecanoyl-phosphatidate cytidylyltransferase (DASYNAI17), EC 2.7.7.41
   CTP + proton + 1,2-dianteisoheptadecanoyl-sn-glycerol 3-phosphate (14-methyl-hexadecanoyl, anteiso-C17) → CDP-1,2-dianteisoheptadecanoylglycerol (14-methyl-hexadecanoyl, anteiso-C17) + Diphosphate  (cytosol)
   Genes: OM1_RS09275

63. anteisoheptadecanoyl-CDPdiacylglycerolsn-glycerol-3-phosphate 3-phosphatidyltransferase (PGSAAI17), EC 2.7.8.5
   CDP-1,2-dianteisoheptadecanoylglycerol (14-methyl-hexadecanoyl, anteiso-C17) + Glycerol 3-phosphate → CMP + proton + Phosphatidylglycerophosphate (14-methyl-hexadecanoyl, anteiso-C17)  (cytosol)
   Genes: OM1_RS16210 or OM1_RS18140

64. anteisoheptadecanoyl-Phosphatidylglycerophosphate phosphohydrolase (PGPPAI17), EC 3.1.3.27
   Water + Phosphatidylglycerophosphate (14-methyl-hexadecanoyl, anteiso-C17) → Phosphatidylglycerol (14-methyl-hexadecanoyl, anteiso-C17) + hydrogenphosphate  (cytosol)

65. anteisoheptadecanoyl-CDPdiacylglycerol-serine O-phosphatidyltransferase (PSSAAI17), EC 2.7.8.8
   CDP-1,2-dianteisoheptadecanoylglycerol (14-methyl-hexadecanoyl, anteiso-C17) + L-serine → CMP + proton + Phosphatidylserine (14-methyl-hexadecanoyl, anteiso-C17)  (cytosol)

66. anteisoheptadecanoyl-phosphatidylserine decarboxylase (PSDAI17), EC 4.1.1.65
   proton + Phosphatidylserine (14-methyl-hexadecanoyl, anteiso-C17) → Carbon dioxide + Phosphatidylethanolamine (14-methyl-hexadecanoyl, anteiso-C17)  (cytosol)

67. anteisoheptadecanoyl-phosphatidic acid phosphatase (PAAI17P), EC 3.1.3.4
   Water + 1,2-dianteisoheptadecanoyl-sn-glycerol 3-phosphate (14-methyl-hexadecanoyl, anteiso-C17) → 1,2-Dianteisoheptadecanoyl-sn-glycerol + hydrogenphosphate  (cytosol)

68. anteisoheptadecanoyl-UDP-glucosyltransferase (monoglucosyl) (AIHDUDPMG)
   1,2-Dianteisoheptadecanoyl-sn-glycerol + UDPglucose ⇌ proton + Monoglucosyl-1,2 dianteisoheptadecanoylglycerol + UDP  (cytosol)

69. anteisoheptadecanoyl-UDP-glucosyltransferase (diglucosyl) (AIHDUPDG)
   Monoglucosyl-1,2 dianteisoheptadecanoylglycerol + UDPglucose ⇌ Diglucosyl-1,2 dianteisoheptadecanoylglycerol + proton + UDP  (cytosol)

70. anteisoheptadecanoyl-Diacylglycerol kinase (IAHDGK), EC 2.7.1.107
   1,2-Dianteisoheptadecanoyl-sn-glycerol + ATP → ADP + proton + 1,2-dianteisoheptadecanoyl-sn-glycerol 3-phosphate (14-methyl-hexadecanoyl, anteiso-C17)  (cytosol)
   Genes: OM1_RS10845

71. isotetradecanoyl-glycerol-3-phosphate O-acyltransferase (G3PATI14), EC 2.3.1.15
   Glycerol 3-phosphate + proton + fa1coa,Iso-C14:0 CoA Isotetradecanoyl-CoA → 1-isotetradecanoyl-sn-glycerol 3-phosphate (12-methyl-tridecanoyl, iso-C14) + Coenzyme A  (cytosol)
   Genes: OM1_RS06695 and OM1_RS13505

72. isotetradecanoyl-1-acylglycerol-3-phosphate O-acyltransferase (ACOAAGPATI14), EC 2.3.1.51
   1-isotetradecanoyl-sn-glycerol 3-phosphate (12-methyl-tridecanoyl, iso-C14) + fa1coa,Iso-C14:0 CoA Isotetradecanoyl-CoA → Coenzyme A + proton + 1,2-diisotetradecanoyl-sn-glycerol 3-phosphate (12-methyl-tridecanoyl, iso-C14)  (cytosol)
   Genes: OM1_RS15110

73. isotetradecanoyl-phosphatidate cytidylyltransferase (DASYNI14), EC 2.7.7.41
   CTP + proton + 1,2-diisotetradecanoyl-sn-glycerol 3-phosphate (12-methyl-tridecanoyl, iso-C14) → CDP-1,2-diisotetradecanoylglycerol (12-methyl-tridecanoyl, iso-C14) + Diphosphate  (cytosol)
   Genes: OM1_RS09275

74. isotetradecanoyl-CDPdiacylglycerolsn-glycerol-3-phosphate 3-phosphatidyltransferase (PGSAI14), EC 2.7.8.5
   CDP-1,2-diisotetradecanoylglycerol (12-methyl-tridecanoyl, iso-C14) + Glycerol 3-phosphate → CMP + proton + Phosphatidylglycerophosphate (12-methyltridecanoyl, iso-C14)  (cytosol)
   Genes: OM1_RS18140 or OM1_RS16210

75. isopentadecanoyl-glycerol-3-phosphate O-acyltransferase (G3PATI15), EC 2.3.1.15
   Glycerol 3-phosphate + proton + fa3coa,Iso-C15:0 CoA Isopentadecanoyl-CoA → 1-isopentadecanoyl-sn-glycerol 3-phosphate (13-methyl-tetradecanoyl, iso-C15) + Coenzyme A  (cytosol)
   Genes: OM1_RS06695 and OM1_RS13505

76. isopentadecanoyl-1-acylglycerol-3-phosphate O-acyltransferase (ACOAAGPATI15), EC 2.3.1.51
   1-isopentadecanoyl-sn-glycerol 3-phosphate (13-methyl-tetradecanoyl, iso-C15) + fa3coa,Iso-C15:0 CoA Isopentadecanoyl-CoA → Coenzyme A + proton + 1,2-diisopentadecanoyl-sn-glycerol 3-phosphate (13-methyl-tetradecanoyl, iso-C15)  (cytosol)
   Genes: OM1_RS15110

77. isopentadecanoyl-phosphatidate cytidylyltransferase (DASYNI15), EC 2.7.7.41
   CTP + proton + 1,2-diisopentadecanoyl-sn-glycerol 3-phosphate (13-methyl-tetradecanoyl, iso-C15) → CDP-1,2-diisopentadecanoylglycerol (13-methyl-tetradecanoyl, iso-C15) + Diphosphate  (cytosol)
   Genes: OM1_RS09275

78. isopentadecanoyl-CDPdiacylglycerolsn-glycerol-3-phosphate 3-phosphatidyltransferase (PGSAI15), EC 2.7.8.5
   CDP-1,2-diisopentadecanoylglycerol (13-methyl-tetradecanoyl, iso-C15) + Glycerol 3-phosphate → CMP + proton + Phosphatidylglycerophosphate (13-methyltetradecanoyl, iso-C15)  (cytosol)
   Genes: OM1_RS16210 or OM1_RS18140

79. isohexadecanoyl-glycerol-3-phosphate O-acyltransferase (G3PATI16), EC 2.3.1.15
   Glycerol 3-phosphate + proton + fa6coa,Iso-C16:0 CoA Isohexadecanoyl-CoA → 1-isohexadecanoyl-sn-glycerol 3-phosphate (14-methyl-pentadecanoyl, iso-C16) + Coenzyme A  (cytosol)
   Genes: OM1_RS06695 and OM1_RS13505

80. isohexadecanoyl-1-acylglycerol-3-phosphate O-acyltransferase (ACOAAGPATI16), EC 2.3.1.51
   1-isohexadecanoyl-sn-glycerol 3-phosphate (14-methyl-pentadecanoyl, iso-C16) + fa6coa,Iso-C16:0 CoA Isohexadecanoyl-CoA → Coenzyme A + proton + 1,2-diisohexadecanoyl-sn-glycerol 3-phosphate (14-methyl-pentadecanoyl, iso-C16)  (cytosol)
   Genes: OM1_RS15110

81. isohexadecanoyl-phosphatidate cytidylyltransferase (DASYNI16), EC 2.7.7.41
   CTP + proton + 1,2-diisohexadecanoyl-sn-glycerol 3-phosphate (14-methyl-pentadecanoyl, iso-C16) → CDP-1,2-diisohexadecanoylglycerol (14-methyl-pentadecanoyl, iso-C16) + Diphosphate  (cytosol)
   Genes: OM1_RS09275

82. isohexadecanoyl-CDPdiacylglycerolsn-glycerol-3-phosphate 3-phosphatidyltransferase (PGSAI16), EC 2.7.8.5
   CDP-1,2-diisohexadecanoylglycerol (14-methyl-pentadecanoyl, iso-C16) + Glycerol 3-phosphate → CMP + proton + Phosphatidylglycerophosphate (14-methylpentadecanoyl, iso-C16)  (cytosol)
   Genes: OM1_RS16210 or OM1_RS18140

83. isoheptadecanoyl-glycerol-3-phosphate O-acyltransferase (G3PATI17), EC 2.3.1.15
   Glycerol 3-phosphate + fa11coa, Iso-C17:0 CoA Isoheptadecanoyl-CoA → 1-isoheptadecanoyl-sn-glycerol 3-phosphate (15-methyl-hexadecanoyl, iso-C17) + Coenzyme A  (cytosol)
   Genes: OM1_RS06695 and OM1_RS13505

84. isoheptadecanoyl-1-acylglycerol-3-phosphate O-acyltransferase (ACOAAGPATI17), EC 2.3.1.51
   1-isoheptadecanoyl-sn-glycerol 3-phosphate (15-methyl-hexadecanoyl, iso-C17) + fa11coa, Iso-C17:0 CoA Isoheptadecanoyl-CoA → Coenzyme A + 1,2-diisoheptadecanoyl-sn-glycerol 3-phosphate (15-methyl-hexadecanoyl, iso-C17)  (cytosol)
   Genes: OM1_RS15110

85. isoheptadecanoyl-phosphatidate cytidylyltransferase (DASYNI17), EC 2.7.7.41
   CTP + proton + 1,2-diisoheptadecanoyl-sn-glycerol 3-phosphate (15-methyl-hexadecanoyl, iso-C17) → CDP-1,2-diisoheptadecanoylglycerol (15-methyl-hexadecanoyl, iso-C17) + Diphosphate  (cytosol)
   Genes: OM1_RS09275

86. isoheptadecanoyl-CDPdiacylglycerolsn-glycerol-3-phosphate 3-phosphatidyltransferase (PGSAI17), EC 2.7.8.5
   CDP-1,2-diisoheptadecanoylglycerol (15-methyl-hexadecanoyl, iso-C17) + Glycerol 3-phosphate → CMP + proton + Phosphatidylglycerophosphate (15-methyl-hexadecanoyl, iso-C17)  (cytosol)
   Genes: OM1_RS18140 or OM1_RS16210

87. isoheptadecanoyl-Phosphatidylglycerophosphate phosphohydrolase (PGPPI17), EC 3.1.3.27
   Water + Phosphatidylglycerophosphate (15-methyl-hexadecanoyl, iso-C17) → Phosphatidylglycerol (15-methyl-hexadecanoyl, iso-C17) + hydrogenphosphate  (cytosol)

88. isoheptadecanoyl-CDPdiacylglycerol-serine O-phosphatidyltransferase (PSSAI17), EC 2.7.8.8
   CDP-1,2-diisoheptadecanoylglycerol (15-methyl-hexadecanoyl, iso-C17) + L-serine → CMP + proton + Phosphatidylserine (15-methyl-hexadecanoyl, iso-C17)  (cytosol)

89. isoheptadecanoyl-phosphatidylserine decarboxylase (PSDI17), EC 4.1.1.65
   proton + Phosphatidylserine (15-methyl-hexadecanoyl, iso-C17) → Carbon dioxide + Phosphatidylethanolamine (15-methyl-hexadecanoyl, iso-C17)  (cytosol)

90. isoheptadecanoyl-phosphatidic acid phosphatase (PAI17P), EC 3.1.3.4
   Water + 1,2-diisoheptadecanoyl-sn-glycerol 3-phosphate (15-methyl-hexadecanoyl, iso-C17) → 1,2-Diisoheptadecanoyl-sn-glycerol + hydrogenphosphate  (cytosol)

91. isoheptadecanoyl-Diacylglycerol kinase (IHDGK), EC 2.7.1.107
   1,2-Diisoheptadecanoyl-sn-glycerol + ATP → ADP + proton + 1,2-diisoheptadecanoyl-sn-glycerol 3-phosphate (15-methyl-hexadecanoyl, iso-C17)  (cytosol)
   Genes: OM1_RS10845

92. glycerol-3-phosphate cytidylyltransferase (G3PCT), EC 2.7.7.39
   CTP + Glycerol 3-phosphate + proton → CDPglycerol + Diphosphate  (cytosol)

93. Glycerol-3-Phosphate Dehydrogenase (NAD) (G3PD1), EC 1.1.1.94
   Glycerol 3-phosphate + Nicotinamide adenine dinucleotide ⇌ Dihydroxyacetone phosphate + proton + Nicotinamide adenine dinucleotide - reduced  (cytosol)
   Genes: OM1_RS14225 or OM1_RS11025

94. glycerol-3-phosphate dehydrogenase (NADP) (G3PD2), EC 1.1.1.94
   Glycerol 3-phosphate + Nicotinamide adenine dinucleotide phosphate → Dihydroxyacetone phosphate + proton + Nicotinamide adenine dinucleotide phosphate - reduced  (cytosol)
   Genes: OM1_RS11025 or OM1_RS14225

95. glycerol 3 phosphate oxidase (G3PO), EC 1.1.3.21
   Glycerol 3-phosphate + O2 → Dihydroxyacetone phosphate + Hydrogen peroxide  (cytosol)
   Genes: OM1_RS18155

96. Phosphatidylserine syntase (n-C18:0) (PSSA180), EC 2.7.8.8
   CDP-1,2-dioctadecanoylglycerol + L-serine → CMP + proton + phosphatidylserine (dioctadecanoyl, n-C18:0)  (cytosol)

97. Phosphatidylserine decarboxylase (n-C18:0) (PSD180), EC 4.1.1.65
   proton + phosphatidylserine (dioctadecanoyl, n-C18:0) → Carbon dioxide + phosphatidylethanolamine (dioctadecanoyl, n-C18:0)  (cytosol)

98. apolipoprotein N acyl transferase (APAT), EC 2.3.1.-
   Acetyl-CoA + Water + 2,3,4,5-Tetrahydrodipicolinate ⇌ N Acetyl L 2 amino 6 oxopimelate + Coenzyme A  (cytosol)
   Genes: 1138930.3.1226.peg

99. diacylglycerol kinase (n-C12:0) (DAGK120), EC 2.7.1.107
   1,2-Diacyl-sn-glycerol (didodecanoyl, n-C12:0) + ATP → ADP + proton + 1,2-didodecanoyl-sn-glycerol 3-phosphate  (cytosol)
   Genes: OM1_RS10845

100. diacylglycerol kinase (n-C14:0) (DAGK140), EC 2.7.1.107
   1,2-Diacyl-sn-glycerol (ditetradecanoyl, n-C14:0) + ATP → ADP + proton + 1,2-ditetradecanoyl-sn-glycerol 3-phosphate  (cytosol)
   Genes: OM1_RS10845

101. diacylglycerol kinase (n-C14:1) (DAGK141), EC 2.7.1.107
   1,2-Diacyl-sn-glycerol (ditetradec-7-enoyl, n-C14:1) + ATP → ADP + proton + 1,2-ditetradec-7-enoyl-sn-glycerol 3-phosphate  (cytosol)
   Genes: OM1_RS10845

102. diacylglycerol kinase (n-C16:0) (DAGK160), EC 2.7.1.107
   1,2-Diacyl-sn-glycerol (dihexadecanoyl, n-C16:0) + ATP → ADP + proton + 1,2-dihexadecanoyl-sn-glycerol 3-phosphate  (cytosol)
   Genes: OM1_RS10845

103. diacylglycerol kinase (n-C16:1) (DAGK161), EC 2.7.1.107
   1,2-Diacyl-sn-glycerol (dihexadec-9-enoyl, n-C16:1) + ATP → ADP + proton + 1,2-dihexadec-9-enoyl-sn-glycerol 3-phosphate  (cytosol)
   Genes: OM1_RS10845

104. diacylglycerol kinase (n-C18:0) (DAGK180), EC 2.7.1.107
   1,2-Diacyl-sn-glycerol (dioctadecanoyl, n-C18:0) + ATP → ADP + proton + 1,2-dioctadecanoyl-sn-glycerol 3-phosphate  (cytosol)
   Genes: OM1_RS10845

105. diacylglycerol kinase (n-C18:1) (DAGK181), EC 2.7.1.107
   1,2-Diacyl-sn-glycerol (dioctadec-11-enoyl, n-C18:1) + ATP → ADP + proton + 1,2-dioctadec-11-enoyl-sn-glycerol 3-phosphate  (cytosol)
   Genes: OM1_RS10845

106. Glycerophosphodiester Phosphodiesterase (Glycerophosphocholine) (GPDDA1), EC 3.1.4.2, 3.1.4.46
   sn-Glycero-3-phosphocholine + Water → Choline + Glycerol 3-phosphate + proton  (cytosol)
   Genes: OM1_RS16715 or OM1_RS09530

107. Glycerophosphodiester phosphodiesterase (Glycerophosphoethanolamine) (GPDDA2), EC 3.1.4.46
   sn-Glycero-3-phosphoethanolamine + Water → Ethanolamine + Glycerol 3-phosphate + proton  (cytosol)
   Genes: OM1_RS16715 or OM1_RS09530

108. Glycerophosphodiester phosphodiesterase (Glycerophosphoglycerol) (GPDDA4), EC 3.1.4.46
   Glycerophosphoglycerol + Water → Glycerol 3-phosphate + Glycerol + proton  (cytosol)
   Genes: OM1_RS09530 or OM1_RS16715

109. anteisopentadecanoyl-Diacylglycerol kinase (IAPDGK), EC 2.7.1.107
   1,2-Dianteisopentadecanoyl-sn-glycerol + ATP → ADP + proton + 1,2-dianteisopentadecanoyl-sn-glycerol 3-phosphate (12-methyl-tetradecanoyl, anteiso-C15)  (cytosol)
   Genes: OM1_RS10845

110. isohexadecanoyl-Diacylglycerol kinase (IHXDGK), EC 2.7.1.107
   1,2-Diisohexadecanoyl-sn-glycerol + ATP → ADP + proton + 1,2-diisohexadecanoyl-sn-glycerol 3-phosphate (14-methyl-pentadecanoyl, iso-C16)  (cytosol)
   Genes: OM1_RS10845

111. isopentadecanoyl-Diacylglycerol kinase (IPDGK), EC 2.7.1.107
   1,2-Diisopentadecanoyl-sn-glycerol + ATP → ADP + proton + 1,2-diisopentadecanoyl-sn-glycerol 3-phosphate (13-methyl-tetradecanoyl, iso-C15)  (cytosol)
   Genes: OM1_RS10845

112. isotetradecanoyl-Diacylglycerol kinase (ITDGK), EC 2.7.1.107
   1,2-Diisotetradecanoyl-sn-glycerol + ATP → ADP + proton + 1,2-diisotetradecanoyl-sn-glycerol 3-phosphate (12-methyl-tridecanoyl, iso-C14)  (cytosol)
   Genes: OM1_RS10845